A KEGG organism pathway
Organism: Streptomyces sp. CCM_MD2014 (Prokaryotes > Bacteria > Actinomycetota > Streptomyces)
Projected from a reference pathway through KEGG orthologs, so not all of it need apply to this organism.

Reaction sequence 1:
Step 1: Propanoyl-CoA => (S)-Methylmalonyl-CoA. ATP + Propanoyl-CoA + HCO3- <=> ADP + Orthophosphate + (S)-Methylmalonyl-CoA (R01859, EC 6.4.1.3). Catalysed by acetyl-CoA/propionyl-CoA/long-chain acyl-CoA carboxylase, biotin carboxylase, biotin carboxyl carrier protein: NI25_14300, NI25_18935; propionyl-CoA/long-chain acyl-CoA carboxylase carboxyl transferase subunit: NI25_14280; acyl-CoA carboxylase epsilon subunit: NI25_14285.
Step 2: (S)-Methylmalonyl-CoA <=> (R)-Methylmalonyl-CoA. (R)-Methylmalonyl-CoA <=> (S)-Methylmalonyl-CoA (R02765, EC 5.1.99.1). Catalysed by methylmalonyl-CoA/ethylmalonyl-CoA epimerase: NI25_12245.
Step 3: (R)-Methylmalonyl-CoA <=> Succinyl-CoA (R00833, EC 5.4.99.2). Catalysed by methylmalonyl-CoA mutase, N-terminal domain: NI25_14605.

Further reactions:
Propenoyl-CoA <=> 3-Hydroxypropionyl-CoA. 3-Hydroxypropionyl-CoA <=> Propenoyl-CoA + H2O (R03045, EC 4.2.1.17). Catalysed by enoyl-CoA hydratase: NI25_11930; 3-hydroxyacyl-CoA dehydrogenase / enoyl-CoA hydratase / 3-hydroxybutyryl-CoA epimerase: NI25_04755.
3-Oxopropanoate => Acetyl-CoA. 3-Oxopropanoate + CoA + NAD+ <=> Acetyl-CoA + CO2 + NADH + H+ (R00705, EC 1.2.1.18, 1.2.1.27). Catalysed by malonate-semialdehyde dehydrogenase (acetylating) / methylmalonate-semialdehyde dehydrogenase: NI25_25295.
3-Oxopropanoate => Acetyl-CoA. 3-Oxopropanoate + CoA + NADP+ <=> Acetyl-CoA + CO2 + NADPH + H+ (R00706, EC 1.2.1.18). Catalysed by malonate-semialdehyde dehydrogenase (acetylating) / methylmalonate-semialdehyde dehydrogenase: NI25_25295.
Propanoyl-CoA <=> Propionyladenylate. Propionyladenylate + CoA <=> AMP + Propanoyl-CoA (R00926, EC 6.2.1.1). Catalysed by acetyl-CoA synthetase: NI25_08355, NI25_17425.
Propionyladenylate <=> Propanoate. ATP + Propanoate <=> Diphosphate + Propionyladenylate (R01354, EC 6.2.1.1). Catalysed by acetyl-CoA synthetase: NI25_08355, NI25_17425.
Propanoyl phosphate <=> Propanoyl-CoA. Propanoyl-CoA + Orthophosphate <=> Propanoyl phosphate + CoA (R00921, EC 2.3.1.8). Catalysed by phosphate acetyltransferase: NI25_12130.
2-Oxobutanoate <=> Propanoyl-CoA. 2-Oxobutanoate + CoA <=> Propanoyl-CoA + Formate (R06987, EC 2.3.1.54). Catalysed by formate C-acetyltransferase: NI25_03705.
Thiamin diphosphate + 2-Oxobutanoate => 2-(alpha-Hydroxypropyl)thiamine diphosphate. 2-Oxobutanoate + Thiamin diphosphate <=> 2-(alpha-Hydroxypropyl)thiamine diphosphate + CO2 (R10996, EC 1.2.4.4). Catalysed by 2-oxoisovalerate dehydrogenase E1 component subunit alpha: NI25_18785, NI25_18710; 2-oxoisovalerate dehydrogenase E1 component subunit beta: NI25_18705, NI25_18780.
2-(alpha-Hydroxypropyl)thiamine diphosphate + Enzyme N6-(lipoyl)lysine <=> Enzyme N6-(S-propyldihydrolipoyl)lysine + Thiamin diphosphate (R10997, EC 1.2.4.4). Catalysed by 2-oxoisovalerate dehydrogenase E1 component subunit alpha: NI25_18785, NI25_18710; 2-oxoisovalerate dehydrogenase E1 component subunit beta: NI25_18705, NI25_18780.
Enzyme N6-(S-propyldihydrolipoyl)lysine => Enzyme N6-(dihydrolipoyl)lysine + Propanoyl-CoA. Propanoyl-CoA + Enzyme N6-(dihydrolipoyl)lysine <=> CoA + Enzyme N6-(S-propyldihydrolipoyl)lysine (R10998, EC 2.3.1.168). Catalysed by 2-oxoisovalerate dehydrogenase E2 component (dihydrolipoyl transacylase): NI25_18700, NI25_18775.
Enzyme N6-(dihydrolipoyl)lysine => Enzyme N6-(lipoyl)lysine. Enzyme N6-(dihydrolipoyl)lysine + NAD+ <=> Enzyme N6-(lipoyl)lysine + NADH + H+ (R07618, EC 1.8.1.4). Catalysed by dihydrolipoyl dehydrogenase: NI25_28270.
Propanoate <=> Propanoyl phosphate. ATP + Propanoate <=> ADP + Propanoyl phosphate (R01353, EC 2.7.2.1). Catalysed by acetate kinase: NI25_12135.
beta-Alanine <=> 3-Oxopropanoate. beta-Alanine + 2-Oxoglutarate <=> 3-Oxopropanoate + L-Glutamate (R00908, EC 2.6.1.19). Catalysed by 4-aminobutyrate aminotransferase: NI25_34165, NI25_06260; 4-aminobutyrate aminotransferase / (S)-3-amino-2-methylpropionate transaminase / 5-aminovalerate transaminase: NI25_10895.
Acetyl-CoA => Malonyl-CoA. ATP + Acetyl-CoA + HCO3- <=> ADP + Orthophosphate + Malonyl-CoA (R00742, EC 6.4.1.2). Catalysed by acetyl-CoA/propionyl-CoA/long-chain acyl-CoA carboxylase, biotin carboxylase, biotin carboxyl carrier protein: NI25_14300, NI25_18935.
(S)-Methylmalonate semialdehyde => Propanoyl-CoA. (S)-Methylmalonate semialdehyde + CoA + NAD+ <=> Propanoyl-CoA + CO2 + NADH + H+ (R00935, EC 1.2.1.27). Catalysed by malonate-semialdehyde dehydrogenase (acetylating) / methylmalonate-semialdehyde dehydrogenase: NI25_25295.
Succinate <=> Succinyl-CoA. ATP + Succinate + CoA <=> ADP + Orthophosphate + Succinyl-CoA (R00405, EC 6.2.1.5). Catalysed by succinyl-CoA synthetase alpha subunit: NI25_05470, NI25_14885; succinyl-CoA synthetase beta subunit: NI25_05475, NI25_14890.

The pathway described above: Propanoate metabolism - Streptomyces sp. CCM_MD2014
KEGG pathway strd00640
Class: Metabolism > Carbohydrate metabolism
